AGORA2 Cutibacterium acnes HL092PA1: Transport, extracellular (part 2 of 3)
Organism: Cutibacterium acnes HL092PA1
464 reactions and 120 genes.

- Deaminated Amiodarone Glucuronide (M14) [extracellular space] => Deaminated Amiodarone Glucuronide (M14) [cytosol]. transport of D-Glucuronate Deaminated Amiodarone Glucuronide (M14), encoded by 765086.3.603_58.peg.
- Deaminated Amiodarone (M5) [cytosol] => Deaminated Amiodarone (M5) [extracellular space]. beta-glucuronidase reaction product export Deaminated Amiodarone (M5), no gene assigned.
- D-alanine [extracellular space] + H+ [extracellular space] <=> D-alanine [cytosol] + H+ [cytosol]. D-Alanine Transport via Proton Symport, encoded by (HMPREF9584_RS02220 or HMPREF9584_RS01150 or HMPREF9584_RS08200 or HMPREF9584_RS08205) or HMPREF9584_RS00875 or (unknown gene and (HMPREF9584_RS02220 or HMPREF9584_RS01150 or HMPREF9584_RS08200 or HMPREF9584_RS08205)). MetaNetX MNXR97135.
- Diclofenac Acyl Glucuronide [extracellular space] => Diclofenac Acyl Glucuronide [cytosol]. transport of D-Glucuronate Diclofenac Acyl Glucuronide, encoded by 765086.3.603_58.peg.
- Diclofenac [cytosol] => Diclofenac [extracellular space]. beta-glucuronidase reaction product export Diclofenac, no gene assigned.
- Di-N-Desethylamiodarone Glucuronide Conjugate (DDEA_Glc) [extracellular space] => Di-N-Desethylamiodarone Glucuronide Conjugate (DDEA_Glc) [cytosol]. transport of D-Glucuronate Di-N-Desethylamiodarone Glucuronide Conjugate (DDEA_Glc), encoded by 765086.3.603_58.peg.
- Di-N-Desethylamiodarone (DDEA) [cytosol] => Di-N-Desethylamiodarone (DDEA) [extracellular space]. beta-glucuronidase reaction product export Di-N-Desethylamiodarone (DDEA), no gene assigned.
- Desmethylastemozole Glucuronide [extracellular space] => Desmethylastemozole Glucuronide [cytosol]. transport of D-Glucuronate Desmethylastemozole Glucuronide, encoded by 765086.3.603_58.peg.
- Desmethylastemizole [cytosol] => Desmethylastemizole [extracellular space]. beta-glucuronidase reaction product export Desmethylastemizole, no gene assigned.
- ATP [cytosol] + Gemcitabine [extracellular space] + H2O [cytosol] => ADP [cytosol] + Gemcitabine [cytosol] + H+ [cytosol] + phosphate [cytosol]. Gemcitabine (2,2-difluorodeoxycytidine) Purine nucleoside ABC transporter, no gene assigned.
- 2,2-Difluorodeoxyuridine [cytosol] => 2,2-Difluorodeoxyuridine [extracellular space]. 2,2-Difluorodeoxyuridine export, no gene assigned.
- Digoxin 16-Glucuronide [extracellular space] => Digoxin 16-Glucuronide [cytosol]. transport of D-Glucuronate Digoxin 16-Glucuronide, encoded by 765086.3.603_58.peg.
- Digoxin [cytosol] => Digoxin [extracellular space]. beta-glucuronidase reaction product export Digoxin, no gene assigned.
- Deleobuvir Glucuronide [extracellular space] => Deleobuvir Glucuronide [cytosol]. transport of D-Glucuronate Deleobuvir Glucuronide, encoded by 765086.3.603_58.peg.
- Deleobuvir [cytosol] => Deleobuvir [extracellular space]. beta-glucuronidase reaction product export Deleobuvir, no gene assigned.
- 5-O-Desmethyl Donepezil [cytosol] => 5-O-Desmethyl Donepezil [extracellular space]. beta-glucuronidase reaction product export 5-O-Desmethyl Donepezil, no gene assigned.
- 6-O-Desmethyldonepezil [cytosol] => 6-O-Desmethyldonepezil [extracellular space]. beta-glucuronidase reaction product export 6-O-Desmethyldonepezil, no gene assigned.
- Donepezil Metabolite M11 [extracellular space] => Donepezil Metabolite M11 [cytosol]. transport of D-Glucuronate Donepezil Metabolite M11, encoded by 765086.3.603_58.peg.
- Donepezil Metabolite M12 [extracellular space] => Donepezil Metabolite M12 [cytosol]. transport of D-Glucuronate Donepezil Metabolite M12, encoded by 765086.3.603_58.peg.
- Donepezil Metabolite M13 [extracellular space] => Donepezil Metabolite M13 [cytosol]. transport of D-Glucuronate Donepezil Metabolite M13, encoded by 765086.3.603_58.peg.
- Donepezil Metabolite M14 [extracellular space] => Donepezil Metabolite M14 [cytosol]. transport of D-Glucuronate Donepezil Metabolite M14, encoded by 765086.3.603_58.peg.
- Donepezil Metabolite M9 [cytosol] => Donepezil Metabolite M9 [extracellular space]. beta-glucuronidase reaction product export Donepezil Metabolite M9, no gene assigned.
- Etravarine Dihydroxylated Glucuronide [extracellular space] => Etravarine Dihydroxylated Glucuronide [cytosol]. transport of D-Glucuronate Etravarine Dihydroxylated Glucuronide, encoded by 765086.3.603_58.peg.
- Etravarine Dihydroxylated (M4, M5, M6) [cytosol] => Etravarine Dihydroxylated (M4, M5, M6) [extracellular space]. beta-glucuronidase reaction product export Etravarine Dihydroxylated (M4  M5  M6), no gene assigned.
- Dihydroxyvoriconazole Glucuronide [extracellular space] => Dihydroxyvoriconazole Glucuronide [cytosol]. transport of D-Glucuronate Dihydroxyvoriconazole Glucuronide, encoded by 765086.3.603_58.peg.
- Dihydroxyvoriconazole [cytosol] => Dihydroxyvoriconazole [extracellular space]. beta-glucuronidase reaction product export Dihydroxyvoriconazole, no gene assigned.
- ATP [cytosol] + 2-deoxy-D-ribose [extracellular space] + H2O [cytosol] => ADP [cytosol] + 2-deoxy-D-ribose [cytosol] + H+ [cytosol] + phosphate [cytosol]. Deoxyribose transport via ABC system, encoded by HMPREF9584_RS08725 and HMPREF9584_RS08740 and HMPREF9584_RS08720 and HMPREF9584_RS08730. MetaNetX MNXR53371.
- H+ [extracellular space] + D-serine [extracellular space] <=> H+ [cytosol] + D-serine [cytosol]. d_Serine transport via proton symport, encoded by HMPREF9584_RS08205 or HMPREF9584_RS08200 or HMPREF9584_RS02220 or HMPREF9584_RS01150. MetaNetX MNXR1803.
- Dextrorphan O-Glucuronide [extracellular space] => Dextrorphan O-Glucuronide [cytosol]. transport of D-Glucuronate Dextrorphan O-Glucuronide, encoded by 765086.3.603_58.peg.
- Dextrorphan [cytosol] => Dextrorphan [extracellular space]. beta-glucuronidase reaction product export Dextrorphan, no gene assigned.
- H+ [extracellular space] + D-lactate [extracellular space] <=> H+ [cytosol] + D-lactate [cytosol]. D-Lactate Transport via Proton Symport, no gene assigned. MetaNetX MNXR97838.
- Efavirenz Glucuronide [extracellular space] => Efavirenz Glucuronide [cytosol]. transport of D-Glucuronate Efavirenz Glucuronide, encoded by 765086.3.603_58.peg.
- Efavirenz [cytosol] => Efavirenz [extracellular space]. beta-glucuronidase reaction product export Efavirenz, no gene assigned.
- Eltrombopag Glucuronide (M2) [extracellular space] => Eltrombopag Glucuronide (M2) [cytosol]. transport of D-Glucuronate Eltrombopag Glucuronide (M2), encoded by 765086.3.603_58.peg.
- Eltrombopag M3 (Glucuronide Conjugate) [extracellular space] => Eltrombopag M3 (Glucuronide Conjugate) [cytosol]. transport of D-Glucuronate Eltrombopag M3 (Glucuronide Conjugate), encoded by 765086.3.603_58.peg.
- Eltrombopag M4 (Glucuronide Conjugate) [extracellular space] => Eltrombopag M4 (Glucuronide Conjugate) [cytosol]. transport of D-Glucuronate Eltrombopag M4 (Glucuronide Conjugate), encoded by 765086.3.603_58.peg.
- Eltrombopag [cytosol] => Eltrombopag [extracellular space]. beta-glucuronidase reaction product export Eltrombopag, no gene assigned.
- Estradiol c [cytosol] => Estradiol c [extracellular space]. beta-glucuronidase reaction product export estradiol, no gene assigned.
- 17beta-estradiol 3-glucosiduronic acid [extracellular space] => 17beta-estradiol 3-glucosiduronic acid [cytosol]. Transport of estradiol-17-glucuronide, encoded by 765086.3.603_58.peg.
- Estriol c [cytosol] => Estriol c [extracellular space]. beta-glucuronidase reaction product export estriol, no gene assigned.
- Estrone cytosol [cytosol] => Estrone cytosol [extracellular space]. beta-glucuronidase reaction product export estrone, no gene assigned.
- estrone 3-glucosiduronic acid [extracellular space] => estrone 3-glucosiduronic acid [cytosol]. Transport of Estrone-3-glucuronide, encoded by 765086.3.603_58.peg.
- Ezetimibe Glucuronide [extracellular space] => Ezetimibe Glucuronide [cytosol]. transport of D-Glucuronate Ezetimibe Glucuronide, encoded by 765086.3.603_58.peg.
- Ezetimibe [cytosol] => Ezetimibe [extracellular space]. beta-glucuronidase reaction product export Ezetimibe, no gene assigned.
- ATP [cytosol] + Fe2+ [extracellular space] + H2O [cytosol] => ADP [cytosol] + Fe2+ [cytosol] + H+ [cytosol] + phosphate [cytosol]. iron (II) transport via ABC system, encoded by HMPREF9584_RS00190. MetaNetX MNXR2211.
- ATP [cytosol] + Fe3+ [extracellular space] + H2O [cytosol] => ADP [cytosol] + Fe3+ [cytosol] + H+ [cytosol] + phosphate [cytosol]. iron (III) transport via ABC system (EC 3.6.3.30), no gene assigned. MetaNetX MNXR2227.
- ATP [cytosol] + 2 Citrate [extracellular space] + Fe3+ [extracellular space] + H2O [cytosol] => ADP [cytosol] + 2 Citrate [cytosol] + Fe3+ [cytosol] + H+ [cytosol] + phosphate [cytosol]. iron (III) dicitrate transport via ABC system, encoded by HMPREF9584_RS00830 or HMPREF9584_RS06215. MetaNetX MNXR2236.
- Formate [extracellular space] <=> Formate [cytosol]. formate transport via diffusion, no gene assigned.
- D-Fructose [extracellular space] + Phosphoenolpyruvate [cytosol] => D-Fructose 1-phosphate [cytosol] + Pyruvate [cytosol]. D-fructose transport via PEP:Pyr PTS, encoded by unknown gene and (HMPREF9584_RS09370 or HMPREF9584_RS07985) and HMPREF9584_RS09370 and HMPREF9584_RS09370 and HMPREF9584_RS10325. MetaNetX MNXR82881.
- fluvstatin-glucuronide [extracellular space] => fluvstatin-glucuronide [cytosol]. transport of D-Glucuronate fluvstatin-glucuronide, encoded by 765086.3.603_58.peg.
- des-isopropyl-dihydro-fluvastatin-tetranor-glucuronide [extracellular space] => des-isopropyl-dihydro-fluvastatin-tetranor-glucuronide [cytosol]. transport of D-Glucuronate des-isopropyl-dihydro-fluvastatin-tetranor-glucuronide, encoded by 765086.3.603_58.peg.
- des-isopropyl-dihydro-fluvastatin-tetranor [cytosol] => des-isopropyl-dihydro-fluvastatin-tetranor [extracellular space]. beta-glucuronidase reaction product export des-isopropyl-dihydro-fluvastatin-tetranor, no gene assigned.
- fluvastatin [cytosol] => fluvastatin [extracellular space]. beta-glucuronidase reaction product export fluvastatin, no gene assigned.
- galactitol [extracellular space] + Phosphoenolpyruvate [cytosol] => Galactitol 1-phosphate [cytosol] + Pyruvate [cytosol]. Galactitol transport via PEP:Pyr PTS, encoded by HMPREF9584_RS10325 and (HMPREF9584_RS10395 or HMPREF9584_RS08755) and HMPREF9584_RS08760 and (HMPREF9584_RS10400 or HMPREF9584_RS10350) and unknown gene. MetaNetX MNXR2532.
- ATP [cytosol] + D-Galactose [extracellular space] + H2O [cytosol] => ADP [cytosol] + D-Galactose [cytosol] + H+ [cytosol] + phosphate [cytosol]. D-galactose transport via ABC system (EC 3.6.3.17), no gene assigned. MetaNetX MNXR50923.
- D-Galactose [extracellular space] <=> D-Galactose [cytosol]. Galactose Transport (Uniport), no gene assigned. MetaNetX MNXR100025.
- D-Galactose [extracellular space] + 2 H+ [extracellular space] => D-Galactose [cytosol] + 2 H+ [cytosol]. D-Galactose Transport via Proton Symport, encoded by HMPREF9584_RS03565.
- D-Glucosamine [extracellular space] + Phosphoenolpyruvate [cytosol] => D-Glucosamine 6-phosphate [cytosol] + Pyruvate [cytosol]. D-glucosamine transport via PEP:Pyr PTS, encoded by HMPREF9584_RS10325 and unknown gene. MetaNetX MNXR2545.
- glycolaldehyde [extracellular space] <=> glycolaldehyde [cytosol]. Glycoaldehydye reversible transport, no gene assigned. MetaNetX MNXR2566.
- glucuronide-conjugate of 3-methoxy-acetaminophen [extracellular space] => glucuronide-conjugate of 3-methoxy-acetaminophen [cytosol]. transport of D-Glucuronate glucuronide-conjugate of 3-methoxy-acetaminophen, encoded by 765086.3.603_58.peg.
- D-glucuronate [extracellular space] + H+ [extracellular space] <=> D-glucuronate [cytosol] + H+ [cytosol]. glucuronate transport in via proton symport, no gene assigned. MetaNetX MNXR2684.
- D-glucose [extracellular space] + Phosphoenolpyruvate [cytosol] => D-Glucose 6-phosphate [cytosol] + Pyruvate [cytosol]. D-glucose transport via PEP:Pyr PTS, encoded by (HMPREF9584_RS10080 and unknown genes or (HMPREF9584_RS10080 and HMPREF9584_RS10325 and unknown genes. MetaNetX MNXR93928.
- D-glucose [extracellular space] + H+ [extracellular space] => D-glucose [cytosol] + H+ [cytosol]. D-glucose transport in via proton symport, encoded by HMPREF9584_RS03565. MetaNetX MNXR93933.
- Galantamine Glucuronide [extracellular space] => Galantamine Glucuronide [cytosol]. transport of D-Glucuronate Galantamine Glucuronide, encoded by 765086.3.603_58.peg.
- Galantamine [cytosol] => Galantamine [extracellular space]. beta-glucuronidase reaction product export Galantamine, no gene assigned.
- ATP [cytosol] + Glycyl-L-asparagine [extracellular space] + H2O [cytosol] => ADP [cytosol] + Glycyl-L-asparagine [cytosol] + H+ [cytosol] + phosphate [cytosol]. Glycyl-L-asparagine transport via ABC system, encoded by HMPREF9584_RS07595 or (HMPREF9584_RS07590 or HMPREF9584_RS03265) or HMPREF9584_RS01890 or HMPREF9584_RS07575. MetaNetX MNXR66738.
- ATP [cytosol] + Glycyl-L-aspartate [extracellular space] + H2O [cytosol] => ADP [cytosol] + Glycyl-L-aspartate [cytosol] + H+ [cytosol] + phosphate [cytosol]. Glycyl-L-aspartate transport via ABC system, encoded by HMPREF9584_RS07595 or (HMPREF9584_RS03265 or HMPREF9584_RS07590) or HMPREF9584_RS01890 or HMPREF9584_RS07575. MetaNetX MNXR66732.
- ATP [cytosol] + glycine betaine [extracellular space] + H2O [cytosol] => ADP [cytosol] + glycine betaine [cytosol] + H+ [cytosol] + phosphate [cytosol]. Glycine betaine transport via ABC system, encoded by (HMPREF9584_RS01805 or HMPREF9584_RS10565) or HMPREF9584_RS10550 or HMPREF9584_RS10555. MetaNetX MNXR2744.
- ATP [cytosol] + Glycerol 3-phosphate [extracellular space] + H2O [cytosol] => ADP [cytosol] + Glycerol 3-phosphate [cytosol] + H+ [cytosol] + phosphate [cytosol]. sn-Glycerol 3-phosphate transport via ABC system (EC 3.6.3.20), encoded by HMPREF9584_RS10510. MetaNetX MNXR2750.
- ATP [cytosol] + Gly-Cys [extracellular space] + H2O [cytosol] => ADP [cytosol] + Gly-Cys [cytosol] + H+ [cytosol] + phosphate [cytosol]. Gly-Cys ABC transporter, encoded by HMPREF9584_RS07595 or (HMPREF9584_RS03265 or HMPREF9584_RS07590) or HMPREF9584_RS01890 or HMPREF9584_RS07575. MetaNetX MNXR29608.
- Glycerol [cytosol] <=> Glycerol [extracellular space]. Glycerol Transport via Channel, encoded by HMPREF9584_RS08420. MetaNetX MNXR100343.
- ATP [cytosol] + Glycyl-L-glutamine [extracellular space] + H2O [cytosol] => ADP [cytosol] + Glycyl-L-glutamine [cytosol] + H+ [cytosol] + phosphate [cytosol]. Glycyl-L-glutamine transport via ABC system, encoded by HMPREF9584_RS07595 or (HMPREF9584_RS07590 or HMPREF9584_RS03265) or HMPREF9584_RS01890 or HMPREF9584_RS07575. MetaNetX MNXR66739.
- ATP [cytosol] + Glycyl-L-glutamate [extracellular space] + H2O [cytosol] => ADP [cytosol] + Glycyl-L-glutamate [cytosol] + H+ [cytosol] + phosphate [cytosol]. Glycyl-L-glutamate transport via ABC system, encoded by HMPREF9584_RS07595 or (HMPREF9584_RS07590 or HMPREF9584_RS03265) or HMPREF9584_RS01890 or HMPREF9584_RS07575. MetaNetX MNXR66729.
- Glycylleucine [extracellular space] + H+ [extracellular space] => Glycylleucine [cytosol] + H+ [cytosol]. Transport of Glycylleucine by the Apical Pept1 Amino Acid Transporters, encoded by HMPREF9584_RS07595 or (HMPREF9584_RS07590 or HMPREF9584_RS03265) or HMPREF9584_RS01890 or HMPREF9584_RS07575. MetaNetX MNXR100350.
- ATP [cytosol] + Glycyl-L-methionine [extracellular space] + H2O [cytosol] => ADP [cytosol] + Glycyl-L-methionine [cytosol] + H+ [cytosol] + phosphate [cytosol]. Glycyl-L-methionine transport via ABC system, encoded by HMPREF9584_RS07595 or (HMPREF9584_RS03265 or HMPREF9584_RS07590) or HMPREF9584_RS01890 or HMPREF9584_RS07575. MetaNetX MNXR66730.
- ATP [cytosol] + Glycylphenylalanine [extracellular space] + H2O [cytosol] => ADP [cytosol] + Glycylphenylalanine [cytosol] + H+ [cytosol] + phosphate [cytosol]. Glycyl-L-phenylalanine transport via ABC system, encoded by HMPREF9584_RS07595 or (HMPREF9584_RS03265 or HMPREF9584_RS07590) or HMPREF9584_RS01890 or HMPREF9584_RS07575. MetaNetX MNXR29610.
- ATP [cytosol] + Glycylproline [extracellular space] + H2O [cytosol] => ADP [cytosol] + Glycylproline [cytosol] + H+ [cytosol] + phosphate [cytosol]. Glycyl-L-proline transport via ABC system, encoded by HMPREF9584_RS07595 or (HMPREF9584_RS07590 or HMPREF9584_RS03265) or HMPREF9584_RS01890 or HMPREF9584_RS07575. MetaNetX MNXR27780.
- ATP [cytosol] + Glycyl-L-tyrosine [extracellular space] + H2O [cytosol] => ADP [cytosol] + Glycyl-L-tyrosine [cytosol] + H+ [cytosol] + phosphate [cytosol]. Glycyl-L-tyrosine transport via ABC system, encoded by HMPREF9584_RS07595 or (HMPREF9584_RS07590 or HMPREF9584_RS03265) or HMPREF9584_RS01890 or HMPREF9584_RS07575. MetaNetX MNXR29611.
- Glycine [extracellular space] + H+ [extracellular space] <=> Glycine [cytosol] + H+ [cytosol]. Glycine Reversible Transport via Proton Symport, encoded by 765086.3.1956_7.peg or 765086.3.2188_7.peg or 765086.3.677_7.peg or 765086.3.678_7.peg. MetaNetX MNXR100368.
- Gemfibrozil 1-O-Beta-Glucuronide [extracellular space] => Gemfibrozil 1-O-Beta-Glucuronide [cytosol]. transport of D-Glucuronate Gemfibrozil 1-O-Beta-Glucuronide, encoded by 765086.3.603_58.peg.
- M3 Glucuronide [extracellular space] => M3 Glucuronide [cytosol]. transport of D-Glucuronate M3 Glucuronide, encoded by 765086.3.603_58.peg.
- Gemfibrozil M3 (Benzoic Acid Metabolite) [cytosol] => Gemfibrozil M3 (Benzoic Acid Metabolite) [extracellular space]. beta-glucuronidase reaction product export Gemfibrozil M3 (Benzoic Acid Metabolite), no gene assigned.
- M2 Glucuronide [extracellular space] => M2 Glucuronide [cytosol]. transport of D-Glucuronate M2 Glucuronide, encoded by 765086.3.603_58.peg.
- Gemfibrozil M2 (Benzyl Alcohol Metabolite) [cytosol] => Gemfibrozil M2 (Benzyl Alcohol Metabolite) [extracellular space]. beta-glucuronidase reaction product export Gemfibrozil M2 (Benzyl Alcohol Metabolite), no gene assigned.
- M1 Glucuronide [extracellular space] => M1 Glucuronide [cytosol]. transport of D-Glucuronate M1 Glucuronide, encoded by 765086.3.603_58.peg.
- Gemfibrozil M1 (4-Ring Hydroxylated Metabolite) [cytosol] => Gemfibrozil M1 (4-Ring Hydroxylated Metabolite) [extracellular space]. beta-glucuronidase reaction product export Gemfibrozil M1 (4-Ring Hydroxylated Metabolite), no gene assigned.
- Gemfibrozil [cytosol] => Gemfibrozil [extracellular space]. beta-glucuronidase reaction product export Gemfibrozil, no gene assigned.
- glucuronide-thiomethyl-acetaminophen conjugate [extracellular space] => glucuronide-thiomethyl-acetaminophen conjugate [cytosol]. transport of D-Glucuronate glucuronide-thiomethyl-acetaminophen conjugate, encoded by 765086.3.603_58.peg.
- H2O [extracellular space] <=> H2O [cytosol]. H2O Transport via Diffusion, no gene assigned. MetaNetX MNXR98641.
- ATP [cytosol] + H2O [cytosol] + Protoheme [extracellular space] => ADP [cytosol] + H+ [cytosol] + Protoheme [cytosol] + phosphate [cytosol]. Heme transport via ABC system (EC 3.6.3.41), no gene assigned. MetaNetX MNXR76153.
- ATP [cytosol] + H2O [cytosol] + Hg2+ [cytosol] => ADP [cytosol] + H+ [cytosol] + Hg2+ [extracellular space] + phosphate [cytosol]. Mercury (Hg+2) ABC transporter, encoded by HMPREF9584_RS08030 or HMPREF9584_RS06045. MetaNetX MNXR2956.
- Hesperetin 3,7-Diglucuronide [extracellular space] => Hesperetin 3,7-Diglucuronide [cytosol]. transport of D-Glucuronate Hesperetin 3 7-Diglucuronide, encoded by 765086.3.603_58.peg.
- Hesperetin 3-O-Glucuronide 7-Sulfate [extracellular space] => Hesperetin 3-O-Glucuronide 7-Sulfate [cytosol]. transport of D-Glucuronate Hesperetin 3-O-Glucuronide 7-Sulfate, encoded by 765086.3.603_58.peg.
- Hesperetin 3-O-Sulfate [cytosol] => Hesperetin 3-O-Sulfate [extracellular space]. beta-glucuronidase reaction product export Hesperetin 3-O-Sulfate, no gene assigned.
- Hesperetin 7-O-Glucuronide 3-Sulfate [extracellular space] => Hesperetin 7-O-Glucuronide 3-Sulfate [cytosol]. transport of D-Glucuronate Hesperetin 7-O-Glucuronide 3-Sulfate, encoded by 765086.3.603_58.peg.
- Hesperetin 7-O-Sulfate [cytosol] => Hesperetin 7-O-Sulfate [extracellular space]. beta-glucuronidase reaction product export Hesperetin 7-O-Sulfate, no gene assigned.
- Hesperetin [cytosol] => Hesperetin [extracellular space]. beta-glucuronidase reaction product export Hesperetin, no gene assigned.
- Hypoxanthine [extracellular space] <=> Hypoxanthine [cytosol]. Hypoxanthine Transport, encoded by HMPREF9584_RS10920. MetaNetX MNXR100749.
- ibuprofen acyl glucuronide [extracellular space] => ibuprofen acyl glucuronide [cytosol]. transport of D-Glucuronate ibuprofen acyl glucuronide, encoded by 765086.3.603_58.peg.
- ibuprofen-S [cytosol] => ibuprofen-S [extracellular space]. beta-glucuronidase reaction product export ibuprofen-S, no gene assigned.
- H+ [extracellular space] + L-isoleucine [extracellular space] <=> H+ [cytosol] + L-isoleucine [cytosol]. L-isoleucine reversible transport via proton symport, encoded by HMPREF9584_RS06990. MetaNetX MNXR3095.
- L-isoleucine [extracellular space] + Sodium [extracellular space] => L-isoleucine [cytosol] + Sodium [cytosol]. Transport of L-Isoleucine  via Sodium Symport, encoded by 765086.3.939_27.peg. MetaNetX MNXR100823.
- Indomethacin Glucuronide [extracellular space] => Indomethacin Glucuronide [cytosol]. transport of D-Glucuronate Indomethacin Glucuronide, encoded by 765086.3.603_58.peg.
- Indomethacin [cytosol] => Indomethacin [extracellular space]. beta-glucuronidase reaction product export Indomethacin, no gene assigned.
- H+ [extracellular space] + Indole [extracellular space] <=> H+ [cytosol] + Indole [cytosol]. Indole transport via proton symport, reversible, no gene assigned. MetaNetX MNXR3104.
- H+ [extracellular space] + myo-inositol [extracellular space] <=> H+ [cytosol] + myo-inositol [cytosol]. Transport of Inositol via Proton Symport (EC 2.6.1.42), encoded by HMPREF9584_RS10850. MetaNetX MNXR3112.
- Indanyl Glucuronide M1 [extracellular space] => Indanyl Glucuronide M1 [cytosol]. transport of D-Glucuronate Indanyl Glucuronide M1, encoded by 765086.3.603_58.peg.
- Indinavir [cytosol] => Indinavir [extracellular space]. beta-glucuronidase reaction product export Indinavir, no gene assigned.
- Isosorbide 5-Mononitrate 2-Beta-D-Glucuronide [extracellular space] => Isosorbide 5-Mononitrate 2-Beta-D-Glucuronide [cytosol]. transport of D-Glucuronate Isosorbide 5-Mononitrate 2-Beta-D-Glucuronide, encoded by 765086.3.603_58.peg.
- Isosorbide 5-Mononitrate [cytosol] => Isosorbide 5-Mononitrate [extracellular space]. beta-glucuronidase reaction product export Isosorbide 5-Mononitrate, no gene assigned.
- Ketoprofen Glucuronide [extracellular space] => Ketoprofen Glucuronide [cytosol]. transport of D-Glucuronate Ketoprofen Glucuronide, encoded by 765086.3.603_58.peg.
- Ketoprofen (2-(3-Benzoylphenyl)Propionic Acid) [cytosol] => Ketoprofen (2-(3-Benzoylphenyl)Propionic Acid) [extracellular space]. beta-glucuronidase reaction product export Ketoprofen (2-(3-Benzoylphenyl)Propionic Acid), no gene assigned.
- H+ [extracellular space] + Lactulose [extracellular space] <=> H+ [cytosol] + Lactulose [cytosol]. Lactulose transport via proton symport, no gene assigned.
- H+ [extracellular space] + L-leucine [extracellular space] <=> H+ [cytosol] + L-leucine [cytosol]. L-leucine reversible transport via proton symport, encoded by HMPREF9584_RS06990. MetaNetX MNXR3223.
- L-leucine [extracellular space] + Sodium [extracellular space] => L-leucine [cytosol] + Sodium [cytosol]. Transport of L-Leucine via Sodium Symport, encoded by 765086.3.939_27.peg. MetaNetX MNXR101056.
- Losartan-E3174/ losartan-M6 [cytosol] => Losartan-E3174/ losartan-M6 [extracellular space]. beta-glucuronidase reaction product export Losartan-E3174/ losartan-M6, no gene assigned.
- Losartan-N1-glucuronide [extracellular space] => Losartan-N1-glucuronide [cytosol]. transport of D-Glucuronate Losartan-N1-glucuronide, encoded by 765086.3.603_58.peg.
- Losartan-M4 (glucuronide derivative) [extracellular space] => Losartan-M4 (glucuronide derivative) [cytosol]. transport of D-Glucuronate Losartan-M4 (glucuronide derivative), encoded by 765086.3.603_58.peg.
- Losartan-N2-glucuronide / Losartan-M7 [extracellular space] => Losartan-N2-glucuronide / Losartan-M7 [cytosol]. transport of D-Glucuronate Losartan-N2-glucuronide / Losartan-M7, encoded by 765086.3.603_58.peg.
- Losartan [cytosol] => Losartan [extracellular space]. beta-glucuronidase reaction product export Losartan, no gene assigned.
- H+ [extracellular space] + L-lactate [extracellular space] <=> H+ [cytosol] + L-lactate [cytosol]. L-Lactate Reversible Transport via Proton Symport, encoded by HMPREF9584_RS09485. MetaNetX MNXR101277.
- ATP [cytosol] + H2O [cytosol] + Maltohexaose [extracellular space] => ADP [cytosol] + H+ [cytosol] + Maltohexaose [cytosol] + phosphate [cytosol]. maltohexaose transport via ABC system, encoded by (HMPREF9584_RS01450 or HMPREF9584_RS06770) or (HMPREF9584_RS01445 or HMPREF9584_RS06765 or HMPREF9584_RS10535) or (HMPREF9584_RS06775 or HMPREF9584_RS01455). MetaNetX MNXR55687.
- ATP [cytosol] + H2O [cytosol] + maltotriose [extracellular space] => ADP [cytosol] + H+ [cytosol] + maltotriose [cytosol] + phosphate [cytosol]. Maltotriose transport via ABC system (EC 3.6.3), encoded by unknown gene and (HMPREF9584_RS06775 or HMPREF9584_RS01455) and (HMPREF9584_RS01450 or HMPREF9584_RS06770) and (HMPREF9584_RS10535 or HMPREF9584_RS06765 or HMPREF9584_RS01445). MetaNetX MNXR55689.
- ATP [cytosol] + H2O [cytosol] + Maltose [extracellular space] => ADP [cytosol] + H+ [cytosol] + Maltose [cytosol] + phosphate [cytosol]. maltose transport via ABC system (EC 3.6.3.19), encoded by (HMPREF9584_RS01450 or HMPREF9584_RS06770) and (HMPREF9584_RS10535 or HMPREF9584_RS06765 or HMPREF9584_RS01445) and (HMPREF9584_RS01455 or HMPREF9584_RS06775). MetaNetX MNXR3403.
- Maltose [extracellular space] + Phosphoenolpyruvate [cytosol] => Maltose 6-phosphate [cytosol] + Pyruvate [cytosol]. maltose transport via PEP:Pyr PTS, encoded by unknown genes and HMPREF9584_RS10325 and unknown gene. MetaNetX MNXR3404.
- ATP [cytosol] + H2O [cytosol] + mannotriose (beta-1,4) [extracellular space] => ADP [cytosol] + H+ [cytosol] + mannotriose (beta-1,4) [cytosol] + phosphate [cytosol]. mannotriose transport via ABC transporter, no gene assigned.
- ATP [cytosol] + H2O [cytosol] + D-Mannose [extracellular space] => ADP [cytosol] + H+ [cytosol] + D-Mannose [cytosol] + phosphate [cytosol]. mannose transport via ABC transporter, no gene assigned.
- D-Mannose [extracellular space] + Phosphoenolpyruvate [cytosol] => D-Mannose 6-phosphate [cytosol] + Pyruvate [cytosol]. D-mannose transport via PEP:Pyr PTS, encoded by HMPREF9584_RS07990 and unknown gene and HMPREF9584_RS07990 and HMPREF9584_RS07990 and HMPREF9584_RS10325. MetaNetX MNXR3429.
- Midazolam-Glucuronide [extracellular space] => Midazolam-Glucuronide [cytosol]. transport of D-Glucuronate Midazolam-glucuronide, encoded by 765086.3.603_58.peg.
- Midazolam Glucuronide [extracellular space] => Midazolam Glucuronide [cytosol]. transport of D-Glucuronate Midazolam Glucuronide, encoded by 765086.3.603_58.peg.
- Midazolam [cytosol] => Midazolam [extracellular space]. beta-glucuronidase reaction product export Midazolam, no gene assigned.
- ATP [cytosol] + H2O [cytosol] + L-methionyl-L-alanine [extracellular space] => ADP [cytosol] + H+ [cytosol] + L-methionyl-L-alanine [cytosol] + phosphate [cytosol]. L-methionyl-L-alanine transport via ABC system, encoded by HMPREF9584_RS07595 or (HMPREF9584_RS07590 or HMPREF9584_RS03265) or HMPREF9584_RS01890 or HMPREF9584_RS07575. MetaNetX MNXR79907.
- ATP [cytosol] + H2O [cytosol] + D-Methionine [extracellular space] => ADP [cytosol] + H+ [cytosol] + D-Methionine [cytosol] + phosphate [cytosol]. D-methionine transport via ABC system, encoded by (WP_002526461.1 or HMPREF9584_RS00940) and unknown gene and HMPREF9584_RS00930. MetaNetX MNXR3489.
- ATP [cytosol] + H2O [cytosol] + L-Methionine Sulfoxide [extracellular space] => ADP [cytosol] + H+ [cytosol] + L-Methionine Sulfoxide [cytosol] + phosphate [cytosol]. L-methionine S-oxide transport via ABC system, encoded by unknown gene and HMPREF9584_RS00930 and (WP_002526461.1 or HMPREF9584_RS00940). MetaNetX MNXR3496.
- ATP [cytosol] + H2O [cytosol] + L-methionine-R-sulfoxide [extracellular space] => ADP [cytosol] + H+ [cytosol] + L-methionine-R-sulfoxide [cytosol] + phosphate [cytosol]. L-methionine R-oxide transport via ABC system, encoded by unknown gene and HMPREF9584_RS00930 and (HMPREF9584_RS00940 or WP_002526461.1). MetaNetX MNXR27805.
- ATP [cytosol] + H2O [cytosol] + L-methionine [extracellular space] => ADP [cytosol] + H+ [cytosol] + L-methionine [cytosol] + phosphate [cytosol]. L-methionine transport via ABC system, encoded by 765086.3.2240_25.peg or 765086.3.2241_23.peg or 765086.3.2242_24.peg. MetaNetX MNXR3503.
- Misonidazole Glucuronide [extracellular space] => Misonidazole Glucuronide [cytosol]. transport of D-Glucuronate Misonidazole Glucuronide, encoded by 765086.3.603_58.peg.
- Misonidazole [cytosol] => Misonidazole [extracellular space]. beta-glucuronidase reaction product export Misonidazole, no gene assigned.
- Menaquinone 8 [cytosol] <=> Menaquinone 8 [extracellular space]. Menaquinone Secretion/ Uptake (Menaquinone 8), no gene assigned.
- D-Mannitol [extracellular space] + Phosphoenolpyruvate [cytosol] => D-Mannitol 1-phosphate [cytosol] + Pyruvate [cytosol]. mannitol transport via PEP:Pyr PTS, encoded by unknown gene and (HMPREF9584_RS05020 or HMPREF9584_RS12540) and unknown gene and (HMPREF9584_RS12540 or HMPREF9584_RS05020) and HMPREF9584_RS10325. MetaNetX MNXR38088.
- H+ [extracellular space] + Mn2+ [extracellular space] => H+ [cytosol] + Mn2+ [cytosol]. manganese transport in via proton symport, encoded by HMPREF9584_RS07010. MetaNetX MNXR69476.
- Morphine 3-Glucuronide [extracellular space] => Morphine 3-Glucuronide [cytosol]. transport of D-Glucuronate Morphine 3-Glucuronide, encoded by 765086.3.603_58.peg.
- Morphine 6-Glucuronide [extracellular space] => Morphine 6-Glucuronide [cytosol]. transport of D-Glucuronate Morphine 6-Glucuronide, encoded by 765086.3.603_58.peg.
- Morphine [cytosol] => Morphine [extracellular space]. beta-glucuronidase reaction product export Morphine, no gene assigned.
- Metronidazole Beta-D-Glucuronide [extracellular space] => Metronidazole Beta-D-Glucuronide [cytosol]. transport of D-Glucuronate Metronidazole Beta-D-Glucuronide, encoded by 765086.3.603_58.peg.
- Metronidazole [cytosol] => Metronidazole [extracellular space]. beta-glucuronidase reaction product export Metronidazole, no gene assigned.
- H+ [cytosol] + Nicotinate [cytosol] <=> H+ [extracellular space] + Nicotinate [extracellular space]. Nicotinic acid transport by proton symport reversible, no gene assigned.